One subsystem of SRR9220463.asm1 (Gibbons-Lab/2021_microbiome_course_data), a genome-scale metabolic model of an organism or community that the file does not name: 19 reactions and 11 genes.
The model file names no subsystems; reactions are grouped by the subsystem or pathway that their identifiers have in BiGG, VMH, KEGG or MetaCyc, so a group may be only a fragment of its pathway.

1. Ampicilin  transport out via proton antiport TtgABC system  cytoplasmexternal
   Ampicillin [cytosol] + H+ [periplasm] => Ampicillin [extracellular space] + H+ [cytosol]
   Genes: (k141_148_176 and k141_148_177 and k141_148_178) or (k141_216_12 and k141_32_50 and k141_32_51)

2. Ampicilin  transport out via proton antiport TtgABC system  periplasmexternal
   Ampicillin [periplasm] + H+ [periplasm] => Ampicillin [extracellular space] + H+ [cytosol]
   Genes: (k141_148_176 and k141_148_177 and k141_148_178) or (k141_216_12 and k141_32_50 and k141_32_51)

3. Chloramphenicol extrusion
   Chloramphenicol [cytosol] + H+ [periplasm] => Chloramphenicol [extracellular space] + H+ [cytosol]
   Genes: (k141_148_176 and k141_148_177 and k141_148_178) or (k141_216_12 and k141_32_50 and k141_32_51)

4. Chloramphenicol extrusion via ABC system
   ATP [cytosol] + Chloramphenicol [cytosol] + H2O [cytosol] => ADP [cytosol] + Chloramphenicol [extracellular space] + H+ [cytosol] + Phosphate [cytosol]
   Genes: k141_159_290

5. Formaldehyde extrusion pump
   Formaldehyde [cytosol] + H+ [periplasm] => Formaldehyde [extracellular space] + H+ [cytosol]
   Genes: k141_148_242 and k141_75_6

6. Formaldehyde extrusion  pp
   Formaldehyde [cytosol] + H+ [periplasm] => Formaldehyde [periplasm] + H+ [cytosol]
   Genes: k141_116_7

7. Indole 3 acetic acid export  periplasm
   H+ [periplasm] + Indole 3 acetate [cytosol] => H+ [cytosol] + Indole 3 acetate [periplasm]

8. Indole transport out via proton antiport  cytosolexternal
   H+ [periplasm] + Indole [cytosol] => H+ [cytosol] + Indole [extracellular space]
   Genes: (k141_148_176 and k141_148_177 and k141_148_178) or (k141_216_12 and k141_32_50 and k141_32_51)

9. Indole transport out via proton antiport  periplasmexternal
   H+ [periplasm] + Indole [periplasm] => H+ [cytosol] + Indole [extracellular space]
   Genes: (k141_148_176 and k141_148_177 and k141_148_178) or (k141_216_12 and k141_32_50 and k141_32_51)

10. M xylene  transport out via proton antiport  cytosolexternal
   H+ [periplasm] + M-Xylene [cytosol] => H+ [cytosol] + M-Xylene [extracellular space]
   Genes: (k141_148_176 and k141_148_177 and k141_148_178) or (k141_216_12 and k141_32_50 and k141_32_51)

11. M xylene transport out via proton antiport  periplasmexternal
   H+ [periplasm] + M-Xylene [periplasm] => H+ [cytosol] + M-Xylene [extracellular space]
   Genes: (k141_148_176 and k141_148_177 and k141_148_178) or (k141_216_12 and k141_32_50 and k141_32_51)

12. Phenylethanol extrusiont via ABC system
   ATP [cytosol] + H2O [cytosol] + Phenylethyl alcohol [cytosol] => ADP [cytosol] + H+ [cytosol] + Phenylethyl alcohol [extracellular space] + Phosphate [cytosol]
   Genes: k141_159_290

13. P xylene  transport out via proton antiport  cytosolexternal
   H+ [periplasm] + P-methyltoluene [cytosol] => H+ [cytosol] + P-methyltoluene [extracellular space]
   Genes: (k141_148_176 and k141_148_177 and k141_148_178) or (k141_216_12 and k141_32_50 and k141_32_51)

14. P xylene transport out via proton antiport  periplasmexternal
   H+ [periplasm] + P-methyltoluene [periplasm] => H+ [cytosol] + P-methyltoluene [extracellular space]
   Genes: (k141_148_176 and k141_148_177 and k141_148_178) or (k141_216_12 and k141_32_50 and k141_32_51)

15. Toluene  transport out via proton antiport  cytosolexternal
   H+ [periplasm] + Toluene [cytosol] => H+ [cytosol] + Toluene [extracellular space]
   Genes: (k141_148_176 and k141_148_177 and k141_148_178) or (k141_216_12 and k141_32_50 and k141_32_51)

16. Toluene  transport out via proton antiport  cytosolperiplasm
   H+ [periplasm] + Toluene [cytosol] => H+ [cytosol] + Toluene [periplasm]
   Genes: k141_167_10

17. Toluene transport out via proton antiport  periplasmexternal
   H+ [periplasm] + Toluene [periplasm] => H+ [cytosol] + Toluene [extracellular space]
   Genes: (k141_148_176 and k141_148_177 and k141_148_178) or (k141_216_12 and k141_32_50 and k141_32_51)

18. Tetracycline transport via TtgABC  system
   H+ [periplasm] + Tetracycline [cytosol] => H+ [cytosol] + Tetracycline [extracellular space]
   Genes: (k141_148_176 and k141_148_177 and k141_148_178) or (k141_216_12 and k141_32_50 and k141_32_51)

19. Tetracycline Efflux  MSF
   H+ [periplasm] + Tetracycline [cytosol] => H+ [cytosol] + Tetracycline [periplasm]
   Genes: k141_167_10

Genes: k141_148_176, k141_148_177, k141_148_178, k141_216_12, k141_32_50, k141_32_51, k141_159_290, k141_148_242, k141_75_6, k141_116_7, k141_167_10

Subsystem: Transport, solvent extrusion